One subsystem of KBase model GCF_000196355.1, a genome-scale metabolic model of Nitrosospira multiformis ATCC 25196: 10 reactions and 13 genes.
The model file names no subsystems; reactions are grouped by the subsystem or pathway that their identifiers have in BiGG, VMH, KEGG or MetaCyc, so a group may be only a fragment of its pathway.

- 2-Oxoglutarate + L-histidinol-phosphate <=> L-Glutamate + imidazole acetol-phosphate in the cytosol. 5-Amino-2-oxopentanoate:2-oxoglutarate aminotransferase (EC 2.6.1.9), encoded by NMUL_RS11440 and NMUL_RS04330.
- ATP + PRPP => PPi + H+ + Phosphoribosyl-ATP in the cytosol. 1-(5-phospho-D-ribosyl)-ATP:diphosphate phospho-alpha-D-ribosyl-transferase (EC 2.4.2.17), encoded by NMUL_RS04340 or NMUL_RS02315.
- H2O + Phosphoribosyl-ATP => PPi + 2 H+ + Phosphoribosyl-AMP in the cytosol. Phosphoribosyl-ATP pyrophosphohydrolase (EC 3.6.1.31), encoded by NMUL_RS04300 and NMUL_RS04295.
- H2O + Phosphoribosyl-AMP <=> phosphoribosylformiminoaicar-phosphate in the cytosol. 1-(5-phospho-D-ribosyl)-AMP 1,6-hydrolase (EC 3.5.4.19), encoded by NMUL_RS04300 and NMUL_RS04295.
- H+ + phosphoribosylformiminoaicar-phosphate <=> phosphoribulosylformimino-AICAR-phosphate in the cytosol. N-(5'-Phospho-D-ribosylformimino)-5-amino-1- (5''-phospho-D-ribosyl)-4-imidazolecarboxamide ketol-isomerase (EC 5.3.1.16), encoded by NMUL_RS04315.
- L-Glutamine + phosphoribulosylformimino-AICAR-phosphate => L-Glutamate + 2 H+ + D-erythro-imidazol-glycerol-phosphate + AICAR in the cytosol. Imidazole-glycerol-3-phosphate synthase (EC 2.4.2.-, 4.1.3.-, 4.3.2.10), encoded by NMUL_RS04320 and NMUL_RS04305.
- D-erythro-imidazol-glycerol-phosphate => H2O + imidazole acetol-phosphate in the cytosol. D-erythro-1-(Imidazol-4-yl)glycerol 3-phosphate hydro-lyase (EC 4.2.1.19), encoded by NMUL_RS04325.
- H2O + L-histidinol-phosphate => Phosphate + L-Histidinol in the cytosol. L-Histidinol-phosphate phosphohydrolase (EC 3.1.3.15), encoded by NMUL_RS11200 or NMUL_RS02905.
- NAD + L-Histidinol <=> NADH + H+ + L-Histidinal in the cytosol. L-Histidinol:NAD+ oxidoreductase (EC 1.1.1.23), encoded by NMUL_RS04335.
- H2O + NAD + L-Histidinal => NADH + 2 H+ + L-Histidine in the cytosol. L-Histidinal:NAD+ oxidoreductase (EC 1.1.1.23), encoded by NMUL_RS04335.

Genes: NMUL_RS11440, NMUL_RS04330, NMUL_RS04340, NMUL_RS02315, NMUL_RS11200, NMUL_RS02905, NMUL_RS04335, NMUL_RS04300, NMUL_RS04295, NMUL_RS04315, NMUL_RS04320, NMUL_RS04305, NMUL_RS04325

Subsystem: Histidine metabolism